Lightreactions in an organism or community that the file does not name (part 3 of 45)
Subsystem of Model Exported from COBRA Toolbox (emilpaulitz/PCM), a genome-scale metabolic model of an organism or community that the file does not name. It holds 1506 reactions and 120 genes.

125. ATPase (ATPase_h_EXP_155), EC 3.6.3.14
   Adenosine 5-diphosphate [chloroplast] + Orthophosphate [chloroplast] + 4 H+, proton [thylakoidLumen] + 0.0162728 prot_G01580 [chloroplast] + 0.032 prot_G01597 [chloroplast] + 0.00481268 prot_G01617 [chloroplast] + 0.0328775 prot_G01702 [chloroplast] + 0.0149979 prot_P56759 [chloroplast] + 0.00568091 prot_P56760 [chloroplast] -> H2O, water [chloroplast] + Adenosine 5-triphosphate [chloroplast] + 3 H+, proton [chloroplast]
   Genes: ATIshikawa_CG10030 and ATIshikawa_CG10260 and ATIshikawa_CG10600 and ATIshikawa_CG10990 and AtCg00130 and AtCg00140

126. ATPase (reversible) (ATPase_h_REV_EXP_155), EC 3.6.3.14
   H2O, water [chloroplast] + Adenosine 5-triphosphate [chloroplast] + 3 H+, proton [chloroplast] + 0.0162728 prot_G01580 [chloroplast] + 0.032 prot_G01597 [chloroplast] + 0.00481268 prot_G01617 [chloroplast] + 0.0328775 prot_G01702 [chloroplast] + 0.0149979 prot_P56759 [chloroplast] + 0.00568091 prot_P56760 [chloroplast] -> Adenosine 5-diphosphate [chloroplast] + Orthophosphate [chloroplast] + 4 H+, proton [thylakoidLumen]
   Genes: ATIshikawa_CG10030 and ATIshikawa_CG10260 and ATIshikawa_CG10600 and ATIshikawa_CG10990 and AtCg00130 and AtCg00140

127. ATPase (ATPase_h_EXP_156), EC 3.6.3.14
   Adenosine 5-diphosphate [chloroplast] + Orthophosphate [chloroplast] + 4 H+, proton [thylakoidLumen] + 0.0162728 prot_G01580 [chloroplast] + 0.00481268 prot_G01626 [chloroplast] + 0.0186702 prot_G01691 [chloroplast] + 0.0328775 prot_G01702 [chloroplast] + 0.0149979 prot_P56759 [chloroplast] + 0.00568091 prot_P56760 [chloroplast] -> H2O, water [chloroplast] + Adenosine 5-triphosphate [chloroplast] + 3 H+, proton [chloroplast]
   Genes: ATIshikawa_CG10030 and ATIshikawa_CG10260 and ATIshikawa_CG10590 and ATIshikawa_CG11000 and AtCg00130 and AtCg00140

128. ATPase (reversible) (ATPase_h_REV_EXP_156), EC 3.6.3.14
   H2O, water [chloroplast] + Adenosine 5-triphosphate [chloroplast] + 3 H+, proton [chloroplast] + 0.0162728 prot_G01580 [chloroplast] + 0.00481268 prot_G01626 [chloroplast] + 0.0186702 prot_G01691 [chloroplast] + 0.0328775 prot_G01702 [chloroplast] + 0.0149979 prot_P56759 [chloroplast] + 0.00568091 prot_P56760 [chloroplast] -> Adenosine 5-diphosphate [chloroplast] + Orthophosphate [chloroplast] + 4 H+, proton [thylakoidLumen]
   Genes: ATIshikawa_CG10030 and ATIshikawa_CG10260 and ATIshikawa_CG10590 and ATIshikawa_CG11000 and AtCg00130 and AtCg00140

129. ATPase (ATPase_h_EXP_157), EC 3.6.3.14
   Adenosine 5-diphosphate [chloroplast] + Orthophosphate [chloroplast] + 4 H+, proton [thylakoidLumen] + 0.00481268 prot_G01572 [chloroplast] + 0.0162728 prot_G01580 [chloroplast] + 0.032 prot_G01597 [chloroplast] + 0.0328775 prot_G01654 [chloroplast] + 0.0149979 prot_P56759 [chloroplast] + 0.00568091 prot_P56760 [chloroplast] -> H2O, water [chloroplast] + Adenosine 5-triphosphate [chloroplast] + 3 H+, proton [chloroplast]
   Genes: ATIshikawa_CG10030 and ATIshikawa_CG10150 and ATIshikawa_CG10600 and ATIshikawa_CG11100 and AtCg00130 and AtCg00140

130. ATPase (reversible) (ATPase_h_REV_EXP_157), EC 3.6.3.14
   H2O, water [chloroplast] + Adenosine 5-triphosphate [chloroplast] + 3 H+, proton [chloroplast] + 0.00481268 prot_G01572 [chloroplast] + 0.0162728 prot_G01580 [chloroplast] + 0.032 prot_G01597 [chloroplast] + 0.0328775 prot_G01654 [chloroplast] + 0.0149979 prot_P56759 [chloroplast] + 0.00568091 prot_P56760 [chloroplast] -> Adenosine 5-diphosphate [chloroplast] + Orthophosphate [chloroplast] + 4 H+, proton [thylakoidLumen]
   Genes: ATIshikawa_CG10030 and ATIshikawa_CG10150 and ATIshikawa_CG10600 and ATIshikawa_CG11100 and AtCg00130 and AtCg00140

131. ATPase (ATPase_h_EXP_158), EC 3.6.3.14
   Adenosine 5-diphosphate [chloroplast] + Orthophosphate [chloroplast] + 4 H+, proton [thylakoidLumen] + 0.0162728 prot_G01580 [chloroplast] + 0.00481268 prot_G01626 [chloroplast] + 0.0328775 prot_G01654 [chloroplast] + 0.032 prot_G01709 [chloroplast] + 0.0149979 prot_P56759 [chloroplast] + 0.00568091 prot_P56760 [chloroplast] -> H2O, water [chloroplast] + Adenosine 5-triphosphate [chloroplast] + 3 H+, proton [chloroplast]
   Genes: ATIshikawa_CG10030 and ATIshikawa_CG10150 and ATIshikawa_CG10590 and ATIshikawa_CG11110 and AtCg00130 and AtCg00140

132. ATPase (reversible) (ATPase_h_REV_EXP_158), EC 3.6.3.14
   H2O, water [chloroplast] + Adenosine 5-triphosphate [chloroplast] + 3 H+, proton [chloroplast] + 0.0162728 prot_G01580 [chloroplast] + 0.00481268 prot_G01626 [chloroplast] + 0.0328775 prot_G01654 [chloroplast] + 0.032 prot_G01709 [chloroplast] + 0.0149979 prot_P56759 [chloroplast] + 0.00568091 prot_P56760 [chloroplast] -> Adenosine 5-diphosphate [chloroplast] + Orthophosphate [chloroplast] + 4 H+, proton [thylakoidLumen]
   Genes: ATIshikawa_CG10030 and ATIshikawa_CG10150 and ATIshikawa_CG10590 and ATIshikawa_CG11110 and AtCg00130 and AtCg00140

133. ATPase (ATPase_h_EXP_159), EC 3.6.3.14
   Adenosine 5-diphosphate [chloroplast] + Orthophosphate [chloroplast] + 4 H+, proton [thylakoidLumen] + 0.032 prot_G01597 [chloroplast] + 0.00481268 prot_G01617 [chloroplast] + 0.0328775 prot_G01641 [chloroplast] + 0.0162728 prot_G01722 [chloroplast] + 0.0149979 prot_P56759 [chloroplast] + 0.00568091 prot_P56760 [chloroplast] -> H2O, water [chloroplast] + Adenosine 5-triphosphate [chloroplast] + 3 H+, proton [chloroplast]
   Genes: ATIshikawa_CG10020 and ATIshikawa_CG10270 and ATIshikawa_CG10600 and ATIshikawa_CG10990 and AtCg00130 and AtCg00140

134. ATPase (reversible) (ATPase_h_REV_EXP_159), EC 3.6.3.14
   H2O, water [chloroplast] + Adenosine 5-triphosphate [chloroplast] + 3 H+, proton [chloroplast] + 0.032 prot_G01597 [chloroplast] + 0.00481268 prot_G01617 [chloroplast] + 0.0328775 prot_G01641 [chloroplast] + 0.0162728 prot_G01722 [chloroplast] + 0.0149979 prot_P56759 [chloroplast] + 0.00568091 prot_P56760 [chloroplast] -> Adenosine 5-diphosphate [chloroplast] + Orthophosphate [chloroplast] + 4 H+, proton [thylakoidLumen]
   Genes: ATIshikawa_CG10020 and ATIshikawa_CG10270 and ATIshikawa_CG10600 and ATIshikawa_CG10990 and AtCg00130 and AtCg00140

135. ATPase (ATPase_h_EXP_16), EC 3.6.3.14
   Adenosine 5-diphosphate [chloroplast] + Orthophosphate [chloroplast] + 4 H+, proton [thylakoidLumen] + 0.00481268 prot_G01617 [chloroplast] + 0.0328775 prot_G01654 [chloroplast] + 0.0186702 prot_G01691 [chloroplast] + 0.0162728 prot_G01722 [chloroplast] + 0.0149979 prot_P56759 [chloroplast] + 0.00568091 prot_P56760 [chloroplast] -> H2O, water [chloroplast] + Adenosine 5-triphosphate [chloroplast] + 3 H+, proton [chloroplast]
   Genes: ATIshikawa_CG10150 and ATIshikawa_CG10270 and ATIshikawa_CG10990 and ATIshikawa_CG11000 and AtCg00130 and AtCg00140

136. ATPase (reversible) (ATPase_h_REV_EXP_16), EC 3.6.3.14
   H2O, water [chloroplast] + Adenosine 5-triphosphate [chloroplast] + 3 H+, proton [chloroplast] + 0.00481268 prot_G01617 [chloroplast] + 0.0328775 prot_G01654 [chloroplast] + 0.0186702 prot_G01691 [chloroplast] + 0.0162728 prot_G01722 [chloroplast] + 0.0149979 prot_P56759 [chloroplast] + 0.00568091 prot_P56760 [chloroplast] -> Adenosine 5-diphosphate [chloroplast] + Orthophosphate [chloroplast] + 4 H+, proton [thylakoidLumen]
   Genes: ATIshikawa_CG10150 and ATIshikawa_CG10270 and ATIshikawa_CG10990 and ATIshikawa_CG11000 and AtCg00130 and AtCg00140

137. ATPase (ATPase_h_EXP_160), EC 3.6.3.14
   Adenosine 5-diphosphate [chloroplast] + Orthophosphate [chloroplast] + 4 H+, proton [thylakoidLumen] + 0.00481268 prot_G01626 [chloroplast] + 0.0328775 prot_G01641 [chloroplast] + 0.0186702 prot_G01691 [chloroplast] + 0.0162728 prot_G01722 [chloroplast] + 0.0149979 prot_P56759 [chloroplast] + 0.00568091 prot_P56760 [chloroplast] -> H2O, water [chloroplast] + Adenosine 5-triphosphate [chloroplast] + 3 H+, proton [chloroplast]
   Genes: ATIshikawa_CG10020 and ATIshikawa_CG10270 and ATIshikawa_CG10590 and ATIshikawa_CG11000 and AtCg00130 and AtCg00140

138. ATPase (reversible) (ATPase_h_REV_EXP_160), EC 3.6.3.14
   H2O, water [chloroplast] + Adenosine 5-triphosphate [chloroplast] + 3 H+, proton [chloroplast] + 0.00481268 prot_G01626 [chloroplast] + 0.0328775 prot_G01641 [chloroplast] + 0.0186702 prot_G01691 [chloroplast] + 0.0162728 prot_G01722 [chloroplast] + 0.0149979 prot_P56759 [chloroplast] + 0.00568091 prot_P56760 [chloroplast] -> Adenosine 5-diphosphate [chloroplast] + Orthophosphate [chloroplast] + 4 H+, proton [thylakoidLumen]
   Genes: ATIshikawa_CG10020 and ATIshikawa_CG10270 and ATIshikawa_CG10590 and ATIshikawa_CG11000 and AtCg00130 and AtCg00140

139. ATPase (ATPase_h_EXP_161), EC 3.6.3.14
   Adenosine 5-diphosphate [chloroplast] + Orthophosphate [chloroplast] + 4 H+, proton [thylakoidLumen] + 0.00481268 prot_G01572 [chloroplast] + 0.032 prot_G01597 [chloroplast] + 0.0162728 prot_G01622 [chloroplast] + 0.0328775 prot_G01641 [chloroplast] + 0.0149979 prot_P56759 [chloroplast] + 0.00568091 prot_P56760 [chloroplast] -> H2O, water [chloroplast] + Adenosine 5-triphosphate [chloroplast] + 3 H+, proton [chloroplast]
   Genes: ATIshikawa_CG10020 and ATIshikawa_CG10160 and ATIshikawa_CG10600 and ATIshikawa_CG11100 and AtCg00130 and AtCg00140

140. ATPase (reversible) (ATPase_h_REV_EXP_161), EC 3.6.3.14
   H2O, water [chloroplast] + Adenosine 5-triphosphate [chloroplast] + 3 H+, proton [chloroplast] + 0.00481268 prot_G01572 [chloroplast] + 0.032 prot_G01597 [chloroplast] + 0.0162728 prot_G01622 [chloroplast] + 0.0328775 prot_G01641 [chloroplast] + 0.0149979 prot_P56759 [chloroplast] + 0.00568091 prot_P56760 [chloroplast] -> Adenosine 5-diphosphate [chloroplast] + Orthophosphate [chloroplast] + 4 H+, proton [thylakoidLumen]
   Genes: ATIshikawa_CG10020 and ATIshikawa_CG10160 and ATIshikawa_CG10600 and ATIshikawa_CG11100 and AtCg00130 and AtCg00140

141. ATPase (ATPase_h_EXP_162), EC 3.6.3.14
   Adenosine 5-diphosphate [chloroplast] + Orthophosphate [chloroplast] + 4 H+, proton [thylakoidLumen] + 0.0162728 prot_G01622 [chloroplast] + 0.00481268 prot_G01626 [chloroplast] + 0.0328775 prot_G01641 [chloroplast] + 0.032 prot_G01709 [chloroplast] + 0.0149979 prot_P56759 [chloroplast] + 0.00568091 prot_P56760 [chloroplast] -> H2O, water [chloroplast] + Adenosine 5-triphosphate [chloroplast] + 3 H+, proton [chloroplast]
   Genes: ATIshikawa_CG10020 and ATIshikawa_CG10160 and ATIshikawa_CG10590 and ATIshikawa_CG11110 and AtCg00130 and AtCg00140

142. ATPase (reversible) (ATPase_h_REV_EXP_162), EC 3.6.3.14
   H2O, water [chloroplast] + Adenosine 5-triphosphate [chloroplast] + 3 H+, proton [chloroplast] + 0.0162728 prot_G01622 [chloroplast] + 0.00481268 prot_G01626 [chloroplast] + 0.0328775 prot_G01641 [chloroplast] + 0.032 prot_G01709 [chloroplast] + 0.0149979 prot_P56759 [chloroplast] + 0.00568091 prot_P56760 [chloroplast] -> Adenosine 5-diphosphate [chloroplast] + Orthophosphate [chloroplast] + 4 H+, proton [thylakoidLumen]
   Genes: ATIshikawa_CG10020 and ATIshikawa_CG10160 and ATIshikawa_CG10590 and ATIshikawa_CG11110 and AtCg00130 and AtCg00140

143. ATPase (ATPase_h_EXP_163), EC 3.6.3.14
   Adenosine 5-diphosphate [chloroplast] + Orthophosphate [chloroplast] + 4 H+, proton [thylakoidLumen] + 0.00481268 prot_G01572 [chloroplast] + 0.0162728 prot_G01580 [chloroplast] + 0.0328775 prot_G01641 [chloroplast] + 0.032 prot_G01657 [chloroplast] + 0.0149979 prot_P56759 [chloroplast] + 0.00568091 prot_P56760 [chloroplast] -> H2O, water [chloroplast] + Adenosine 5-triphosphate [chloroplast] + 3 H+, proton [chloroplast]
   Genes: ATIshikawa_CG10020 and ATIshikawa_CG10030 and ATIshikawa_CG10730 and ATIshikawa_CG11100 and AtCg00130 and AtCg00140

144. ATPase (reversible) (ATPase_h_REV_EXP_163), EC 3.6.3.14
   H2O, water [chloroplast] + Adenosine 5-triphosphate [chloroplast] + 3 H+, proton [chloroplast] + 0.00481268 prot_G01572 [chloroplast] + 0.0162728 prot_G01580 [chloroplast] + 0.0328775 prot_G01641 [chloroplast] + 0.032 prot_G01657 [chloroplast] + 0.0149979 prot_P56759 [chloroplast] + 0.00568091 prot_P56760 [chloroplast] -> Adenosine 5-diphosphate [chloroplast] + Orthophosphate [chloroplast] + 4 H+, proton [thylakoidLumen]
   Genes: ATIshikawa_CG10020 and ATIshikawa_CG10030 and ATIshikawa_CG10730 and ATIshikawa_CG11100 and AtCg00130 and AtCg00140

145. ATPase (ATPase_h_EXP_164), EC 3.6.3.14
   Adenosine 5-diphosphate [chloroplast] + Orthophosphate [chloroplast] + 4 H+, proton [thylakoidLumen] + 0.00481268 prot_G01568 [chloroplast] + 0.0162728 prot_G01580 [chloroplast] + 0.0328775 prot_G01641 [chloroplast] + 0.032 prot_G01709 [chloroplast] + 0.0149979 prot_P56759 [chloroplast] + 0.00568091 prot_P56760 [chloroplast] -> H2O, water [chloroplast] + Adenosine 5-triphosphate [chloroplast] + 3 H+, proton [chloroplast]
   Genes: ATIshikawa_CG10020 and ATIshikawa_CG10030 and ATIshikawa_CG10720 and ATIshikawa_CG11110 and AtCg00130 and AtCg00140

146. ATPase (reversible) (ATPase_h_REV_EXP_164), EC 3.6.3.14
   H2O, water [chloroplast] + Adenosine 5-triphosphate [chloroplast] + 3 H+, proton [chloroplast] + 0.00481268 prot_G01568 [chloroplast] + 0.0162728 prot_G01580 [chloroplast] + 0.0328775 prot_G01641 [chloroplast] + 0.032 prot_G01709 [chloroplast] + 0.0149979 prot_P56759 [chloroplast] + 0.00568091 prot_P56760 [chloroplast] -> Adenosine 5-diphosphate [chloroplast] + Orthophosphate [chloroplast] + 4 H+, proton [thylakoidLumen]
   Genes: ATIshikawa_CG10020 and ATIshikawa_CG10030 and ATIshikawa_CG10720 and ATIshikawa_CG11110 and AtCg00130 and AtCg00140

147. ATPase (ATPase_h_EXP_165), EC 3.6.3.14
   Adenosine 5-diphosphate [chloroplast] + Orthophosphate [chloroplast] + 4 H+, proton [thylakoidLumen] + 0.00481268 prot_G01568 [chloroplast] + 0.0162728 prot_G01622 [chloroplast] + 0.032 prot_G01657 [chloroplast] + 0.0328775 prot_G01702 [chloroplast] + 0.0149979 prot_P56759 [chloroplast] + 0.00568091 prot_P56760 [chloroplast] -> H2O, water [chloroplast] + Adenosine 5-triphosphate [chloroplast] + 3 H+, proton [chloroplast]
   Genes: ATIshikawa_CG10160 and ATIshikawa_CG10260 and ATIshikawa_CG10720 and ATIshikawa_CG10730 and AtCg00130 and AtCg00140

148. ATPase (reversible) (ATPase_h_REV_EXP_165), EC 3.6.3.14
   H2O, water [chloroplast] + Adenosine 5-triphosphate [chloroplast] + 3 H+, proton [chloroplast] + 0.00481268 prot_G01568 [chloroplast] + 0.0162728 prot_G01622 [chloroplast] + 0.032 prot_G01657 [chloroplast] + 0.0328775 prot_G01702 [chloroplast] + 0.0149979 prot_P56759 [chloroplast] + 0.00568091 prot_P56760 [chloroplast] -> Adenosine 5-diphosphate [chloroplast] + Orthophosphate [chloroplast] + 4 H+, proton [thylakoidLumen]
   Genes: ATIshikawa_CG10160 and ATIshikawa_CG10260 and ATIshikawa_CG10720 and ATIshikawa_CG10730 and AtCg00130 and AtCg00140

149. ATPase (ATPase_h_EXP_166), EC 3.6.3.14
   Adenosine 5-diphosphate [chloroplast] + Orthophosphate [chloroplast] + 4 H+, proton [thylakoidLumen] + 0.00481268 prot_G01568 [chloroplast] + 0.0328775 prot_G01654 [chloroplast] + 0.032 prot_G01657 [chloroplast] + 0.0162728 prot_G01722 [chloroplast] + 0.0149979 prot_P56759 [chloroplast] + 0.00568091 prot_P56760 [chloroplast] -> H2O, water [chloroplast] + Adenosine 5-triphosphate [chloroplast] + 3 H+, proton [chloroplast]
   Genes: ATIshikawa_CG10150 and ATIshikawa_CG10270 and ATIshikawa_CG10720 and ATIshikawa_CG10730 and AtCg00130 and AtCg00140

150. ATPase (reversible) (ATPase_h_REV_EXP_166), EC 3.6.3.14
   H2O, water [chloroplast] + Adenosine 5-triphosphate [chloroplast] + 3 H+, proton [chloroplast] + 0.00481268 prot_G01568 [chloroplast] + 0.0328775 prot_G01654 [chloroplast] + 0.032 prot_G01657 [chloroplast] + 0.0162728 prot_G01722 [chloroplast] + 0.0149979 prot_P56759 [chloroplast] + 0.00568091 prot_P56760 [chloroplast] -> Adenosine 5-diphosphate [chloroplast] + Orthophosphate [chloroplast] + 4 H+, proton [thylakoidLumen]
   Genes: ATIshikawa_CG10150 and ATIshikawa_CG10270 and ATIshikawa_CG10720 and ATIshikawa_CG10730 and AtCg00130 and AtCg00140

151. ATPase (ATPase_h_EXP_167), EC 3.6.3.14
   Adenosine 5-diphosphate [chloroplast] + Orthophosphate [chloroplast] + 4 H+, proton [thylakoidLumen] + 0.00481268 prot_G01568 [chloroplast] + 0.032 prot_G01597 [chloroplast] + 0.0328775 prot_G01702 [chloroplast] + 0.0162728 prot_G01722 [chloroplast] + 0.0149979 prot_P56759 [chloroplast] + 0.00568091 prot_P56760 [chloroplast] -> H2O, water [chloroplast] + Adenosine 5-triphosphate [chloroplast] + 3 H+, proton [chloroplast]
   Genes: ATIshikawa_CG10260 and ATIshikawa_CG10270 and ATIshikawa_CG10600 and ATIshikawa_CG10720 and AtCg00130 and AtCg00140

152. ATPase (reversible) (ATPase_h_REV_EXP_167), EC 3.6.3.14
   H2O, water [chloroplast] + Adenosine 5-triphosphate [chloroplast] + 3 H+, proton [chloroplast] + 0.00481268 prot_G01568 [chloroplast] + 0.032 prot_G01597 [chloroplast] + 0.0328775 prot_G01702 [chloroplast] + 0.0162728 prot_G01722 [chloroplast] + 0.0149979 prot_P56759 [chloroplast] + 0.00568091 prot_P56760 [chloroplast] -> Adenosine 5-diphosphate [chloroplast] + Orthophosphate [chloroplast] + 4 H+, proton [thylakoidLumen]
   Genes: ATIshikawa_CG10260 and ATIshikawa_CG10270 and ATIshikawa_CG10600 and ATIshikawa_CG10720 and AtCg00130 and AtCg00140

153. ATPase (ATPase_h_EXP_168), EC 3.6.3.14
   Adenosine 5-diphosphate [chloroplast] + Orthophosphate [chloroplast] + 4 H+, proton [thylakoidLumen] + 0.00481268 prot_G01626 [chloroplast] + 0.032 prot_G01657 [chloroplast] + 0.0328775 prot_G01702 [chloroplast] + 0.0162728 prot_G01722 [chloroplast] + 0.0149979 prot_P56759 [chloroplast] + 0.00568091 prot_P56760 [chloroplast] -> H2O, water [chloroplast] + Adenosine 5-triphosphate [chloroplast] + 3 H+, proton [chloroplast]
   Genes: ATIshikawa_CG10260 and ATIshikawa_CG10270 and ATIshikawa_CG10590 and ATIshikawa_CG10730 and AtCg00130 and AtCg00140

154. ATPase (reversible) (ATPase_h_REV_EXP_168), EC 3.6.3.14
   H2O, water [chloroplast] + Adenosine 5-triphosphate [chloroplast] + 3 H+, proton [chloroplast] + 0.00481268 prot_G01626 [chloroplast] + 0.032 prot_G01657 [chloroplast] + 0.0328775 prot_G01702 [chloroplast] + 0.0162728 prot_G01722 [chloroplast] + 0.0149979 prot_P56759 [chloroplast] + 0.00568091 prot_P56760 [chloroplast] -> Adenosine 5-diphosphate [chloroplast] + Orthophosphate [chloroplast] + 4 H+, proton [thylakoidLumen]
   Genes: ATIshikawa_CG10260 and ATIshikawa_CG10270 and ATIshikawa_CG10590 and ATIshikawa_CG10730 and AtCg00130 and AtCg00140

155. ATPase (ATPase_h_EXP_169), EC 3.6.3.14
   Adenosine 5-diphosphate [chloroplast] + Orthophosphate [chloroplast] + 4 H+, proton [thylakoidLumen] + 0.032 prot_G01543 [chloroplast] + 0.0162728 prot_G01580 [chloroplast] + 0.0328775 prot_G01641 [chloroplast] + 0.00481268 prot_G01660 [chloroplast] + 0.0149979 prot_P56759 [chloroplast] + 0.00568091 prot_P56760 [chloroplast] -> H2O, water [chloroplast] + Adenosine 5-triphosphate [chloroplast] + 3 H+, proton [chloroplast]
   Genes: ATIshikawa_CG10020 and ATIshikawa_CG10030 and ATIshikawa_CG10870 and ATIshikawa_CG10880 and AtCg00130 and AtCg00140

156. ATPase (reversible) (ATPase_h_REV_EXP_169), EC 3.6.3.14
   H2O, water [chloroplast] + Adenosine 5-triphosphate [chloroplast] + 3 H+, proton [chloroplast] + 0.032 prot_G01543 [chloroplast] + 0.0162728 prot_G01580 [chloroplast] + 0.0328775 prot_G01641 [chloroplast] + 0.00481268 prot_G01660 [chloroplast] + 0.0149979 prot_P56759 [chloroplast] + 0.00568091 prot_P56760 [chloroplast] -> Adenosine 5-diphosphate [chloroplast] + Orthophosphate [chloroplast] + 4 H+, proton [thylakoidLumen]
   Genes: ATIshikawa_CG10020 and ATIshikawa_CG10030 and ATIshikawa_CG10870 and ATIshikawa_CG10880 and AtCg00130 and AtCg00140

157. ATPase (ATPase_h_EXP_17), EC 3.6.3.14
   Adenosine 5-diphosphate [chloroplast] + Orthophosphate [chloroplast] + 4 H+, proton [thylakoidLumen] + 0.00481268 prot_G01572 [chloroplast] + 0.0162728 prot_G01622 [chloroplast] + 0.0328775 prot_G01654 [chloroplast] + 0.0186702 prot_G01691 [chloroplast] + 0.0149979 prot_P56759 [chloroplast] + 0.00568091 prot_P56760 [chloroplast] -> H2O, water [chloroplast] + Adenosine 5-triphosphate [chloroplast] + 3 H+, proton [chloroplast]
   Genes: ATIshikawa_CG10150 and ATIshikawa_CG10160 and ATIshikawa_CG11000 and ATIshikawa_CG11100 and AtCg00130 and AtCg00140

158. ATPase (reversible) (ATPase_h_REV_EXP_17), EC 3.6.3.14
   H2O, water [chloroplast] + Adenosine 5-triphosphate [chloroplast] + 3 H+, proton [chloroplast] + 0.00481268 prot_G01572 [chloroplast] + 0.0162728 prot_G01622 [chloroplast] + 0.0328775 prot_G01654 [chloroplast] + 0.0186702 prot_G01691 [chloroplast] + 0.0149979 prot_P56759 [chloroplast] + 0.00568091 prot_P56760 [chloroplast] -> Adenosine 5-diphosphate [chloroplast] + Orthophosphate [chloroplast] + 4 H+, proton [thylakoidLumen]
   Genes: ATIshikawa_CG10150 and ATIshikawa_CG10160 and ATIshikawa_CG11000 and ATIshikawa_CG11100 and AtCg00130 and AtCg00140

159. ATPase (ATPase_h_EXP_170), EC 3.6.3.14
   Adenosine 5-diphosphate [chloroplast] + Orthophosphate [chloroplast] + 4 H+, proton [thylakoidLumen] + 0.032 prot_G01597 [chloroplast] + 0.0162728 prot_G01622 [chloroplast] + 0.0328775 prot_G01654 [chloroplast] + 0.00481268 prot_G01660 [chloroplast] + 0.0149979 prot_P56759 [chloroplast] + 0.00568091 prot_P56760 [chloroplast] -> H2O, water [chloroplast] + Adenosine 5-triphosphate [chloroplast] + 3 H+, proton [chloroplast]
   Genes: ATIshikawa_CG10150 and ATIshikawa_CG10160 and ATIshikawa_CG10600 and ATIshikawa_CG10870 and AtCg00130 and AtCg00140

160. ATPase (reversible) (ATPase_h_REV_EXP_170), EC 3.6.3.14
   H2O, water [chloroplast] + Adenosine 5-triphosphate [chloroplast] + 3 H+, proton [chloroplast] + 0.032 prot_G01597 [chloroplast] + 0.0162728 prot_G01622 [chloroplast] + 0.0328775 prot_G01654 [chloroplast] + 0.00481268 prot_G01660 [chloroplast] + 0.0149979 prot_P56759 [chloroplast] + 0.00568091 prot_P56760 [chloroplast] -> Adenosine 5-diphosphate [chloroplast] + Orthophosphate [chloroplast] + 4 H+, proton [thylakoidLumen]
   Genes: ATIshikawa_CG10150 and ATIshikawa_CG10160 and ATIshikawa_CG10600 and ATIshikawa_CG10870 and AtCg00130 and AtCg00140

161. ATPase (ATPase_h_EXP_171), EC 3.6.3.14
   Adenosine 5-diphosphate [chloroplast] + Orthophosphate [chloroplast] + 4 H+, proton [thylakoidLumen] + 0.032 prot_G01543 [chloroplast] + 0.0162728 prot_G01622 [chloroplast] + 0.00481268 prot_G01626 [chloroplast] + 0.0328775 prot_G01654 [chloroplast] + 0.0149979 prot_P56759 [chloroplast] + 0.00568091 prot_P56760 [chloroplast] -> H2O, water [chloroplast] + Adenosine 5-triphosphate [chloroplast] + 3 H+, proton [chloroplast]
   Genes: ATIshikawa_CG10150 and ATIshikawa_CG10160 and ATIshikawa_CG10590 and ATIshikawa_CG10880 and AtCg00130 and AtCg00140

162. ATPase (reversible) (ATPase_h_REV_EXP_171), EC 3.6.3.14
   H2O, water [chloroplast] + Adenosine 5-triphosphate [chloroplast] + 3 H+, proton [chloroplast] + 0.032 prot_G01543 [chloroplast] + 0.0162728 prot_G01622 [chloroplast] + 0.00481268 prot_G01626 [chloroplast] + 0.0328775 prot_G01654 [chloroplast] + 0.0149979 prot_P56759 [chloroplast] + 0.00568091 prot_P56760 [chloroplast] -> Adenosine 5-diphosphate [chloroplast] + Orthophosphate [chloroplast] + 4 H+, proton [thylakoidLumen]
   Genes: ATIshikawa_CG10150 and ATIshikawa_CG10160 and ATIshikawa_CG10590 and ATIshikawa_CG10880 and AtCg00130 and AtCg00140

163. ATPase (ATPase_h_EXP_172), EC 3.6.3.14
   Adenosine 5-diphosphate [chloroplast] + Orthophosphate [chloroplast] + 4 H+, proton [thylakoidLumen] + 0.0162728 prot_G01580 [chloroplast] + 0.0328775 prot_G01654 [chloroplast] + 0.032 prot_G01657 [chloroplast] + 0.00481268 prot_G01660 [chloroplast] + 0.0149979 prot_P56759 [chloroplast] + 0.00568091 prot_P56760 [chloroplast] -> H2O, water [chloroplast] + Adenosine 5-triphosphate [chloroplast] + 3 H+, proton [chloroplast]
   Genes: ATIshikawa_CG10030 and ATIshikawa_CG10150 and ATIshikawa_CG10730 and ATIshikawa_CG10870 and AtCg00130 and AtCg00140

164. ATPase (reversible) (ATPase_h_REV_EXP_172), EC 3.6.3.14
   H2O, water [chloroplast] + Adenosine 5-triphosphate [chloroplast] + 3 H+, proton [chloroplast] + 0.0162728 prot_G01580 [chloroplast] + 0.0328775 prot_G01654 [chloroplast] + 0.032 prot_G01657 [chloroplast] + 0.00481268 prot_G01660 [chloroplast] + 0.0149979 prot_P56759 [chloroplast] + 0.00568091 prot_P56760 [chloroplast] -> Adenosine 5-diphosphate [chloroplast] + Orthophosphate [chloroplast] + 4 H+, proton [thylakoidLumen]
   Genes: ATIshikawa_CG10030 and ATIshikawa_CG10150 and ATIshikawa_CG10730 and ATIshikawa_CG10870 and AtCg00130 and AtCg00140

165. ATPase (ATPase_h_EXP_173), EC 3.6.3.14
   Adenosine 5-diphosphate [chloroplast] + Orthophosphate [chloroplast] + 4 H+, proton [thylakoidLumen] + 0.032 prot_G01543 [chloroplast] + 0.00481268 prot_G01568 [chloroplast] + 0.0162728 prot_G01580 [chloroplast] + 0.0328775 prot_G01654 [chloroplast] + 0.0149979 prot_P56759 [chloroplast] + 0.00568091 prot_P56760 [chloroplast] -> H2O, water [chloroplast] + Adenosine 5-triphosphate [chloroplast] + 3 H+, proton [chloroplast]
   Genes: ATIshikawa_CG10030 and ATIshikawa_CG10150 and ATIshikawa_CG10720 and ATIshikawa_CG10880 and AtCg00130 and AtCg00140

166. ATPase (reversible) (ATPase_h_REV_EXP_173), EC 3.6.3.14
   H2O, water [chloroplast] + Adenosine 5-triphosphate [chloroplast] + 3 H+, proton [chloroplast] + 0.032 prot_G01543 [chloroplast] + 0.00481268 prot_G01568 [chloroplast] + 0.0162728 prot_G01580 [chloroplast] + 0.0328775 prot_G01654 [chloroplast] + 0.0149979 prot_P56759 [chloroplast] + 0.00568091 prot_P56760 [chloroplast] -> Adenosine 5-diphosphate [chloroplast] + Orthophosphate [chloroplast] + 4 H+, proton [thylakoidLumen]
   Genes: ATIshikawa_CG10030 and ATIshikawa_CG10150 and ATIshikawa_CG10720 and ATIshikawa_CG10880 and AtCg00130 and AtCg00140

167. ATPase (ATPase_h_EXP_174), EC 3.6.3.14
   Adenosine 5-diphosphate [chloroplast] + Orthophosphate [chloroplast] + 4 H+, proton [thylakoidLumen] + 0.0162728 prot_G01622 [chloroplast] + 0.0328775 prot_G01641 [chloroplast] + 0.032 prot_G01657 [chloroplast] + 0.00481268 prot_G01660 [chloroplast] + 0.0149979 prot_P56759 [chloroplast] + 0.00568091 prot_P56760 [chloroplast] -> H2O, water [chloroplast] + Adenosine 5-triphosphate [chloroplast] + 3 H+, proton [chloroplast]
   Genes: ATIshikawa_CG10020 and ATIshikawa_CG10160 and ATIshikawa_CG10730 and ATIshikawa_CG10870 and AtCg00130 and AtCg00140

168. ATPase (reversible) (ATPase_h_REV_EXP_174), EC 3.6.3.14
   H2O, water [chloroplast] + Adenosine 5-triphosphate [chloroplast] + 3 H+, proton [chloroplast] + 0.0162728 prot_G01622 [chloroplast] + 0.0328775 prot_G01641 [chloroplast] + 0.032 prot_G01657 [chloroplast] + 0.00481268 prot_G01660 [chloroplast] + 0.0149979 prot_P56759 [chloroplast] + 0.00568091 prot_P56760 [chloroplast] -> Adenosine 5-diphosphate [chloroplast] + Orthophosphate [chloroplast] + 4 H+, proton [thylakoidLumen]
   Genes: ATIshikawa_CG10020 and ATIshikawa_CG10160 and ATIshikawa_CG10730 and ATIshikawa_CG10870 and AtCg00130 and AtCg00140

169. ATPase (ATPase_h_EXP_175), EC 3.6.3.14
   Adenosine 5-diphosphate [chloroplast] + Orthophosphate [chloroplast] + 4 H+, proton [thylakoidLumen] + 0.032 prot_G01543 [chloroplast] + 0.00481268 prot_G01568 [chloroplast] + 0.0162728 prot_G01622 [chloroplast] + 0.0328775 prot_G01641 [chloroplast] + 0.0149979 prot_P56759 [chloroplast] + 0.00568091 prot_P56760 [chloroplast] -> H2O, water [chloroplast] + Adenosine 5-triphosphate [chloroplast] + 3 H+, proton [chloroplast]
   Genes: ATIshikawa_CG10020 and ATIshikawa_CG10160 and ATIshikawa_CG10720 and ATIshikawa_CG10880 and AtCg00130 and AtCg00140

170. ATPase (reversible) (ATPase_h_REV_EXP_175), EC 3.6.3.14
   H2O, water [chloroplast] + Adenosine 5-triphosphate [chloroplast] + 3 H+, proton [chloroplast] + 0.032 prot_G01543 [chloroplast] + 0.00481268 prot_G01568 [chloroplast] + 0.0162728 prot_G01622 [chloroplast] + 0.0328775 prot_G01641 [chloroplast] + 0.0149979 prot_P56759 [chloroplast] + 0.00568091 prot_P56760 [chloroplast] -> Adenosine 5-diphosphate [chloroplast] + Orthophosphate [chloroplast] + 4 H+, proton [thylakoidLumen]
   Genes: ATIshikawa_CG10020 and ATIshikawa_CG10160 and ATIshikawa_CG10720 and ATIshikawa_CG10880 and AtCg00130 and AtCg00140

171. ATPase (ATPase_h_EXP_176), EC 3.6.3.14
   Adenosine 5-diphosphate [chloroplast] + Orthophosphate [chloroplast] + 4 H+, proton [thylakoidLumen] + 0.0162728 prot_G01622 [chloroplast] + 0.0186702 prot_G01691 [chloroplast] + 0.00650071 prot_G01693 [chloroplast] + 0.0328775 prot_G01702 [chloroplast] + 0.0149979 prot_P56759 [chloroplast] + 0.00568091 prot_P56760 [chloroplast] -> H2O, water [chloroplast] + Adenosine 5-triphosphate [chloroplast] + 3 H+, proton [chloroplast]
   Genes: ATIshikawa_CG10160 and ATIshikawa_CG10260 and ATIshikawa_CG10350 and ATIshikawa_CG11000 and AtCg00130 and AtCg00140

172. ATPase (reversible) (ATPase_h_REV_EXP_176), EC 3.6.3.14
   H2O, water [chloroplast] + Adenosine 5-triphosphate [chloroplast] + 3 H+, proton [chloroplast] + 0.0162728 prot_G01622 [chloroplast] + 0.0186702 prot_G01691 [chloroplast] + 0.00650071 prot_G01693 [chloroplast] + 0.0328775 prot_G01702 [chloroplast] + 0.0149979 prot_P56759 [chloroplast] + 0.00568091 prot_P56760 [chloroplast] -> Adenosine 5-diphosphate [chloroplast] + Orthophosphate [chloroplast] + 4 H+, proton [thylakoidLumen]
   Genes: ATIshikawa_CG10160 and ATIshikawa_CG10260 and ATIshikawa_CG10350 and ATIshikawa_CG11000 and AtCg00130 and AtCg00140

173. ATPase (ATPase_h_EXP_177), EC 3.6.3.14
   Adenosine 5-diphosphate [chloroplast] + Orthophosphate [chloroplast] + 4 H+, proton [thylakoidLumen] + 0.0328775 prot_G01654 [chloroplast] + 0.0186702 prot_G01691 [chloroplast] + 0.00650071 prot_G01693 [chloroplast] + 0.0162728 prot_G01722 [chloroplast] + 0.0149979 prot_P56759 [chloroplast] + 0.00568091 prot_P56760 [chloroplast] -> H2O, water [chloroplast] + Adenosine 5-triphosphate [chloroplast] + 3 H+, proton [chloroplast]
   Genes: ATIshikawa_CG10150 and ATIshikawa_CG10270 and ATIshikawa_CG10350 and ATIshikawa_CG11000 and AtCg00130 and AtCg00140

174. ATPase (reversible) (ATPase_h_REV_EXP_177), EC 3.6.3.14
   H2O, water [chloroplast] + Adenosine 5-triphosphate [chloroplast] + 3 H+, proton [chloroplast] + 0.0328775 prot_G01654 [chloroplast] + 0.0186702 prot_G01691 [chloroplast] + 0.00650071 prot_G01693 [chloroplast] + 0.0162728 prot_G01722 [chloroplast] + 0.0149979 prot_P56759 [chloroplast] + 0.00568091 prot_P56760 [chloroplast] -> Adenosine 5-diphosphate [chloroplast] + Orthophosphate [chloroplast] + 4 H+, proton [thylakoidLumen]
   Genes: ATIshikawa_CG10150 and ATIshikawa_CG10270 and ATIshikawa_CG10350 and ATIshikawa_CG11000 and AtCg00130 and AtCg00140

175. ATPase (ATPase_h_EXP_178), EC 3.6.3.14
   Adenosine 5-diphosphate [chloroplast] + Orthophosphate [chloroplast] + 4 H+, proton [thylakoidLumen] + 0.0162728 prot_G01622 [chloroplast] + 0.0328775 prot_G01654 [chloroplast] + 0.00650071 prot_G01693 [chloroplast] + 0.032 prot_G01709 [chloroplast] + 0.0149979 prot_P56759 [chloroplast] + 0.00568091 prot_P56760 [chloroplast] -> H2O, water [chloroplast] + Adenosine 5-triphosphate [chloroplast] + 3 H+, proton [chloroplast]
   Genes: ATIshikawa_CG10150 and ATIshikawa_CG10160 and ATIshikawa_CG10350 and ATIshikawa_CG11110 and AtCg00130 and AtCg00140

176. ATPase (reversible) (ATPase_h_REV_EXP_178), EC 3.6.3.14
   H2O, water [chloroplast] + Adenosine 5-triphosphate [chloroplast] + 3 H+, proton [chloroplast] + 0.0162728 prot_G01622 [chloroplast] + 0.0328775 prot_G01654 [chloroplast] + 0.00650071 prot_G01693 [chloroplast] + 0.032 prot_G01709 [chloroplast] + 0.0149979 prot_P56759 [chloroplast] + 0.00568091 prot_P56760 [chloroplast] -> Adenosine 5-diphosphate [chloroplast] + Orthophosphate [chloroplast] + 4 H+, proton [thylakoidLumen]
   Genes: ATIshikawa_CG10150 and ATIshikawa_CG10160 and ATIshikawa_CG10350 and ATIshikawa_CG11110 and AtCg00130 and AtCg00140

177. ATPase (ATPase_h_EXP_179), EC 3.6.3.14
   Adenosine 5-diphosphate [chloroplast] + Orthophosphate [chloroplast] + 4 H+, proton [thylakoidLumen] + 0.0162728 prot_G01580 [chloroplast] + 0.032 prot_G01597 [chloroplast] + 0.00481268 prot_G01617 [chloroplast] + 0.0328775 prot_G01654 [chloroplast] + 0.0149979 prot_P56759 [chloroplast] + 0.00568091 prot_P56760 [chloroplast] -> H2O, water [chloroplast] + Adenosine 5-triphosphate [chloroplast] + 3 H+, proton [chloroplast]
   Genes: ATIshikawa_CG10030 and ATIshikawa_CG10150 and ATIshikawa_CG10600 and ATIshikawa_CG10990 and AtCg00130 and AtCg00140

178. ATPase (reversible) (ATPase_h_REV_EXP_179), EC 3.6.3.14
   H2O, water [chloroplast] + Adenosine 5-triphosphate [chloroplast] + 3 H+, proton [chloroplast] + 0.0162728 prot_G01580 [chloroplast] + 0.032 prot_G01597 [chloroplast] + 0.00481268 prot_G01617 [chloroplast] + 0.0328775 prot_G01654 [chloroplast] + 0.0149979 prot_P56759 [chloroplast] + 0.00568091 prot_P56760 [chloroplast] -> Adenosine 5-diphosphate [chloroplast] + Orthophosphate [chloroplast] + 4 H+, proton [thylakoidLumen]
   Genes: ATIshikawa_CG10030 and ATIshikawa_CG10150 and ATIshikawa_CG10600 and ATIshikawa_CG10990 and AtCg00130 and AtCg00140

179. ATPase (ATPase_h_EXP_18), EC 3.6.3.14
   Adenosine 5-diphosphate [chloroplast] + Orthophosphate [chloroplast] + 4 H+, proton [thylakoidLumen] + 0.00481268 prot_G01617 [chloroplast] + 0.0162728 prot_G01622 [chloroplast] + 0.0328775 prot_G01654 [chloroplast] + 0.032 prot_G01709 [chloroplast] + 0.0149979 prot_P56759 [chloroplast] + 0.00568091 prot_P56760 [chloroplast] -> H2O, water [chloroplast] + Adenosine 5-triphosphate [chloroplast] + 3 H+, proton [chloroplast]
   Genes: ATIshikawa_CG10150 and ATIshikawa_CG10160 and ATIshikawa_CG10990 and ATIshikawa_CG11110 and AtCg00130 and AtCg00140

180. ATPase (reversible) (ATPase_h_REV_EXP_18), EC 3.6.3.14
   H2O, water [chloroplast] + Adenosine 5-triphosphate [chloroplast] + 3 H+, proton [chloroplast] + 0.00481268 prot_G01617 [chloroplast] + 0.0162728 prot_G01622 [chloroplast] + 0.0328775 prot_G01654 [chloroplast] + 0.032 prot_G01709 [chloroplast] + 0.0149979 prot_P56759 [chloroplast] + 0.00568091 prot_P56760 [chloroplast] -> Adenosine 5-diphosphate [chloroplast] + Orthophosphate [chloroplast] + 4 H+, proton [thylakoidLumen]
   Genes: ATIshikawa_CG10150 and ATIshikawa_CG10160 and ATIshikawa_CG10990 and ATIshikawa_CG11110 and AtCg00130 and AtCg00140

181. ATPase (ATPase_h_EXP_180), EC 3.6.3.14
   Adenosine 5-diphosphate [chloroplast] + Orthophosphate [chloroplast] + 4 H+, proton [thylakoidLumen] + 0.0162728 prot_G01580 [chloroplast] + 0.00481268 prot_G01626 [chloroplast] + 0.0328775 prot_G01654 [chloroplast] + 0.0186702 prot_G01691 [chloroplast] + 0.0149979 prot_P56759 [chloroplast] + 0.00568091 prot_P56760 [chloroplast] -> H2O, water [chloroplast] + Adenosine 5-triphosphate [chloroplast] + 3 H+, proton [chloroplast]
   Genes: ATIshikawa_CG10030 and ATIshikawa_CG10150 and ATIshikawa_CG10590 and ATIshikawa_CG11000 and AtCg00130 and AtCg00140

182. ATPase (reversible) (ATPase_h_REV_EXP_180), EC 3.6.3.14
   H2O, water [chloroplast] + Adenosine 5-triphosphate [chloroplast] + 3 H+, proton [chloroplast] + 0.0162728 prot_G01580 [chloroplast] + 0.00481268 prot_G01626 [chloroplast] + 0.0328775 prot_G01654 [chloroplast] + 0.0186702 prot_G01691 [chloroplast] + 0.0149979 prot_P56759 [chloroplast] + 0.00568091 prot_P56760 [chloroplast] -> Adenosine 5-diphosphate [chloroplast] + Orthophosphate [chloroplast] + 4 H+, proton [thylakoidLumen]
   Genes: ATIshikawa_CG10030 and ATIshikawa_CG10150 and ATIshikawa_CG10590 and ATIshikawa_CG11000 and AtCg00130 and AtCg00140

183. ATPase (ATPase_h_EXP_181), EC 3.6.3.14
   Adenosine 5-diphosphate [chloroplast] + Orthophosphate [chloroplast] + 4 H+, proton [thylakoidLumen] + 0.032 prot_G01597 [chloroplast] + 0.00481268 prot_G01617 [chloroplast] + 0.0162728 prot_G01622 [chloroplast] + 0.0328775 prot_G01641 [chloroplast] + 0.0149979 prot_P56759 [chloroplast] + 0.00568091 prot_P56760 [chloroplast] -> H2O, water [chloroplast] + Adenosine 5-triphosphate [chloroplast] + 3 H+, proton [chloroplast]
   Genes: ATIshikawa_CG10020 and ATIshikawa_CG10160 and ATIshikawa_CG10600 and ATIshikawa_CG10990 and AtCg00130 and AtCg00140

184. ATPase (reversible) (ATPase_h_REV_EXP_181), EC 3.6.3.14
   H2O, water [chloroplast] + Adenosine 5-triphosphate [chloroplast] + 3 H+, proton [chloroplast] + 0.032 prot_G01597 [chloroplast] + 0.00481268 prot_G01617 [chloroplast] + 0.0162728 prot_G01622 [chloroplast] + 0.0328775 prot_G01641 [chloroplast] + 0.0149979 prot_P56759 [chloroplast] + 0.00568091 prot_P56760 [chloroplast] -> Adenosine 5-diphosphate [chloroplast] + Orthophosphate [chloroplast] + 4 H+, proton [thylakoidLumen]
   Genes: ATIshikawa_CG10020 and ATIshikawa_CG10160 and ATIshikawa_CG10600 and ATIshikawa_CG10990 and AtCg00130 and AtCg00140

185. ATPase (ATPase_h_EXP_182), EC 3.6.3.14
   Adenosine 5-diphosphate [chloroplast] + Orthophosphate [chloroplast] + 4 H+, proton [thylakoidLumen] + 0.0162728 prot_G01622 [chloroplast] + 0.00481268 prot_G01626 [chloroplast] + 0.0328775 prot_G01641 [chloroplast] + 0.0186702 prot_G01691 [chloroplast] + 0.0149979 prot_P56759 [chloroplast] + 0.00568091 prot_P56760 [chloroplast] -> H2O, water [chloroplast] + Adenosine 5-triphosphate [chloroplast] + 3 H+, proton [chloroplast]
   Genes: ATIshikawa_CG10020 and ATIshikawa_CG10160 and ATIshikawa_CG10590 and ATIshikawa_CG11000 and AtCg00130 and AtCg00140

186. ATPase (reversible) (ATPase_h_REV_EXP_182), EC 3.6.3.14
   H2O, water [chloroplast] + Adenosine 5-triphosphate [chloroplast] + 3 H+, proton [chloroplast] + 0.0162728 prot_G01622 [chloroplast] + 0.00481268 prot_G01626 [chloroplast] + 0.0328775 prot_G01641 [chloroplast] + 0.0186702 prot_G01691 [chloroplast] + 0.0149979 prot_P56759 [chloroplast] + 0.00568091 prot_P56760 [chloroplast] -> Adenosine 5-diphosphate [chloroplast] + Orthophosphate [chloroplast] + 4 H+, proton [thylakoidLumen]
   Genes: ATIshikawa_CG10020 and ATIshikawa_CG10160 and ATIshikawa_CG10590 and ATIshikawa_CG11000 and AtCg00130 and AtCg00140